Cardiolipin Biosynthesis CL(10:0/13:0/i-14:0/i-17:0) (SMP0177298)

Organism: Homo sapiens
Category: Metabolite Pathway / Metabolic

Summary
Cardiolipin (CL) is an important component of the inner mitochondrial membrane where it constitutes about 20% of the total lipid composition. It is essential for the optimal function of numerous enzymes that are involved in mitochondrial energy metabolism (Wikipedia). Cardiolipin biosynthesis occurs mainly in the mitochondria, but there also exists an alternative synthesis route for CDP-diacylglycerol that takes place in the endoplasmic reticulum. This second route may supplement this pathway. All membrane-localized enzymes are coloured dark green in the image. First, dihydroxyacetone phosphate (or glycerone phosphate) from glycolysis is used by the cytosolic enzyme glycerol-3-phosphate dehydrogenase [NAD(+)] to synthesize sn-glycerol 3-phosphate. Second, the mitochondrial outer membrane enzyme glycerol-3-phosphate acyltransferase esterifies an acyl-group to the sn-1 position of sn-glycerol 3-phosphate to form 1-acyl-sn-glycerol 3-phosphate (lysophosphatidic acid or LPA). Third, the enzyme 1-acyl-sn-glycerol-3-phosphate acyltransferase converts LPA into phosphatidic acid (PA or 1,2-diacyl-sn-glycerol 3-phosphate) by esterifying an acyl-group to the sn-2 position of the glycerol backbone. PA is then transferred to the inner mitochondrial membrane to continue cardiolipin synthesis. Fourth, magnesium-dependent phosphatidate cytidylyltransferase catalyzes the conversion of PA into CDP-diacylglycerol. Fifth, CDP-diacylglycerol--glycerol-3-phosphate 3-phosphatidyltransferase synthesizes phosphatidylglycerophosphate (PGP). Sixth, phosphatidylglycerophosphatase and protein-tyrosine phosphatase dephosphorylates PGP to form phosphatidylglycerol (PG). Last, cardiolipin synthase catalyzes the synthesis of cardiolipin by transferring a phosphatidyl group from a second CDP-diacylglycerol to PG. It requires a divalent metal cation cofactor.

Proteins
Glycerol-3-phosphate dehydrogenase [NAD(+)], cytoplasmic (GPD1, P21695); 1-Acyl-sn-glycerol-3-phosphate acyltransferase epsilon (AGPAT5, Q9NUQ2); Phosphatidate cytidylyltransferase 2 (CDS2, O95674); CDP-diacylglycerol--glycerol-3-phosphate 3-phosphatidyltransferase, mitochondrial (PGS1, Q32NB8); Phosphatidylglycerophosphatase and protein-tyrosine phosphatase 1 (PTPMT1, Q8WUK0); Cardiolipin synthase (CRLS1, Q9UJA2)

Metabolites
CDP-DG(i-14:0/i-17:0); Cytidine monophosphate; Cytidine triphosphate; Decanoyl-CoA; Dihydroxyacetone phosphate; Glycerol 3-phosphate; LysoPA(10:0/0:0); NAD; NADH; PA(10:0/13:0); PG(16:0/16:0); Tridecanoyl-CoA

Reactions among these elements
1. Dihydroxyacetone phosphate + NADH => Glycerol 3-phosphate + NAD; catalyst: Glycerol-3-phosphate dehydrogenase [NAD(+)], cytoplasmic (GPD1)
2. Decanoyl-CoA + Glycerol 3-phosphate => Coenzyme A + LysoPA(10:0/0:0); catalyst: Glycerol-3-phosphate acyltransferase (GPAM), glycerol-3-phosphate acyltransferase
3. LysoPA(10:0/0:0) + Tridecanoyl-CoA => Coenzyme A + PA(10:0/13:0); catalyst: 1-Acyl-sn-glycerol-3-phosphate acyltransferase epsilon

References
PMID 16678169, PMID 21173190, PMID 22409430, PMID 16460752, PMID 24549054, PMID 7772607, PMID 14702039, PMID 17974005